Model Exported from COBRA Toolbox (emilpaulitz/PCM): MetaCyc:sucrose degradation II (sucrose synthase)
Organism: an organism or community that the file does not name
10 reactions and 4 genes.

- beta-D-glucose 6-phosphate → Glucose 1-phosphate in the chloroplast. Phosphoglucomutase (EC 5.4.2.2), encoded by ATJea_5G50700.
- Glucose 1-phosphate → beta-D-glucose 6-phosphate in the chloroplast. Phosphoglucomutase (reversible) (EC 5.4.2.2), encoded by ATJea_5G50700.
- 2 H+, proton + Glucose 1-phosphate → D-Glucose 6-phosphate in the chloroplast. alpha-D-glucose 1,6-phosphomutase (EC 5.4.2.2), encoded by ATJea_5G50700.
- D-Glucose 6-phosphate → 2 H+, proton + Glucose 1-phosphate in the chloroplast. alpha-D-glucose 1,6-phosphomutase (reversible) (EC 5.4.2.2), encoded by ATJea_5G50700.
- Adenosine 5-triphosphate + H+, proton + beta-D-Fructose → Adenosine 5-diphosphate + D-Fructose 6-phosphate in the chloroplast. ATP:D-fructose 6-phosphotransferase, encoded by ATJea_1G59240.
- Adenosine 5-diphosphate + D-Fructose 6-phosphate → Adenosine 5-triphosphate + H+, proton + beta-D-Fructose in the chloroplast. ATP:D-fructose 6-phosphotransferase (reversible), encoded by ATJea_1G59240.
- Uridine triphosphate + H+, proton + Glucose 1-phosphate → Diphosphate, Pyrophosphate + UDP-Glucose in the chloroplast. UDPG pyrophosphorylase (EC 2.7.7.9), encoded by ATJea_3G51440.
- Diphosphate, Pyrophosphate + UDP-Glucose → Uridine triphosphate + H+, proton + Glucose 1-phosphate in the chloroplast. UDPG pyrophosphorylase (reversible) (EC 2.7.7.9), encoded by ATJea_3G51440.
- D-Fructose 6-phosphate → alpha-D-Glucose 6-phosphate in the chloroplast. alpha-D-Glucose 6-phosphate ketol-isomerase (reversible) (EC 5.3.1.9), encoded by ATJea_4G31440.
- alpha-D-Glucose 6-phosphate → D-Fructose 6-phosphate in the chloroplast. alpha-D-Glucose 6-phosphate ketol-isomerase (EC 5.3.1.9), encoded by ATJea_4G31440.

Genes: ATJea_5G50700, ATJea_4G31440, ATJea_1G59240, ATJea_3G51440